2,5-xylenol and 3,5-xylenol degradation in an organism or community that the file does not name
Subsystem of SRR22360822_bin.23 (ParkinsonLab/Chicken_microbiome), a genome-scale metabolic model of an organism or community that the file does not name. It holds 10 reactions and 2 genes.

reaction | equation | compartment | EC | gene rule | PMID
4-Hydroxybenzaldehyde:NADP+ oxidoreductase | H2O + NADP + p-Hydroxybenzaldehyde <=> 2 H+ + NADPH + 4-Hydroxybenzoate | cytosol | 1.2.1.7 | k141_61349_5976_4702 | -
benzaldehyde:NADP+ oxidoreductase | H2O + NADP + Benzaldehyde <=> 2 H+ + NADPH + Benzoate | cytosol | 1.2.1.7 | k141_61349_5976_4702 | -
Phenylethylalcohol:NAD+ oxidoreductase | NAD + 2-phenylethanol <=> H+ + NADH + alpha-Tolualdehyde | cytosol | 1.1.1.1 | k141_61349_7085_6057 | -
4-Hydroxyphenylethanol:NAD+ oxidoreductase | NAD + Tyrosol <=> H+ + NADH + 4-Hydroxyphenylacetaldehyde | cytosol | 1.1.1.1 | k141_61349_7085_6057 | -
p-Methylbenzaldehyde:NADP+ oxidoreductase | H2O + NADP + p-Tolualdehyde <=> 2 H+ + NADPH + Toluate | cytosol | 1.2.1.7 | k141_61349_5976_4702 | -
Benzaldehyde dehydrogenase | H2O + NAD + p-Tolualdehyde <=> 2 H+ + NADH + Toluate | cytosol | 1.2.1.7 | k141_61349_5976_4702 | -
rxn03934 | H2O + NADP + o-Tolualdehyde <=> 2 H+ + NADPH + o-Toluate | cytosol | 1.2.1.7 | k141_61349_5976_4702 | -
rxn03935 | H2O + NADP + m-Tolualdehyde <=> 2 H+ + NADPH + m-toluate | cytosol | 1.2.1.7 | k141_61349_5976_4702 | -
Benzaldehyde dehydrogenase | H2O + NAD + m-Tolualdehyde <=> 2 H+ + NADH + m-toluate | cytosol | 1.2.1.7 | k141_61349_5976_4702 | -
3-hydroxybenzaldehyde:NADP+ oxidoreductase | H2O + NADP + 3-Hydroxybenzaldehyde <=> 2 H+ + NADPH + 3-Hydroxybenzoate | cytosol | 1.2.1.7 | k141_61349_5976_4702 | -